Pentose phosphate pathway in Haemophilus influenzae Rd KW20
Subsystem of AGORA2 Haemophilus influenzae Rd KW20, a genome-scale metabolic model of Haemophilus influenzae Rd KW20, version 2.01. It holds 17 reactions and 13 genes.
Reactions are grouped by the subsystem they have in other AGORA2 strains.

1. Deoxyribokinase, EC 2.7.1.15
   ATP + 2-deoxy-D-ribose → 2-deoxy-D-ribose 5-phosphate(2-) + ADP + proton  (cytoplasm)
   Genes: HI0505

2. 2-Deoxy-D-ribose-5-phosphate acetaldehyde-lyase, EC 4.1.2.4
   2-deoxy-D-ribose 5-phosphate(2-) ⇌ Acetaldehyde + Glyceraldehyde 3-phosphate  (cytoplasm)
   Genes: HI1116

3. 2-dehydro-3-deoxy-D-gluconate-6-phosphate, EC 4.1.2.14
   2-Dehydro-3-deoxy-D-gluconate 6-phosphate ⇌ Glyceraldehyde 3-phosphate + Pyruvate  (cytoplasm)
   Genes: 71421.8.47_1.peg

4. Transaldolase, EC 2.2.1.2
   Glyceraldehyde 3-phosphate + Sedoheptulose 7-phosphate ⇌ D-Erythrose 4-phosphate + D-Fructose 6-phosphate  (cytoplasm)
   Genes: 71421.8.1174_41.peg

5. Sedoheptulose 1,7-bisphosphate D-glyceraldehyde-3-phosphate-lyase, EC 4.1.2.13
   Sedoheptulose 1,7-bisphosphate ⇌ Dihydroxyacetone phosphate + D-Erythrose 4-phosphate  (cytoplasm)
   Genes: HI0524

6. Transketolase, EC 2.2.1.1
   D-Erythrose 4-phosphate + D-xylulose 5-phosphate(2-) ⇌ D-Fructose 6-phosphate + Glyceraldehyde 3-phosphate  (cytoplasm)
   Genes: 71421.8.1067_42.peg

7. Transketolase, EC 2.2.1.1
   alpha-D-Ribose 5-phosphate + D-xylulose 5-phosphate(2-) ⇌ Glyceraldehyde 3-phosphate + Sedoheptulose 7-phosphate  (cytoplasm)
   Genes: 71421.8.1067_42.peg

8. ATPSedoheptulose 7-phosphate 1-phosphotransferase, EC 2.7.1.11
   ATP + Sedoheptulose 7-phosphate → ADP + proton + Sedoheptulose 1,7-bisphosphate  (cytoplasm)
   Genes: HI0982

9. glucose 6-phosphate dehydrogenase
   D-Glucose 6-phosphate + Nicotinamide adenine dinucleotide phosphate → 6-phospho-D-glucono-1,5-lactone + proton + Nicotinamide adenine dinucleotide phosphate - reduced  (cytoplasm)
   Genes: HI0558

10. 6-Phosphogluconolactonase, EC 3.1.1.31
   6-phospho-D-glucono-1,5-lactone + Water → 6-Phospho-D-gluconate + proton  (cytoplasm)
   Genes: 71421.8.577_31.peg

11. Phosphogluconate Dehydrogenase, EC 1.1.1.351, 1.1.1.44
   6-Phospho-D-gluconate + Nicotinamide adenine dinucleotide phosphate → Carbon dioxide + Nicotinamide adenine dinucleotide phosphate - reduced + D-ribulose 5-phosphate(2-)  (cytoplasm)
   Genes: 71421.8.573_18.peg

12. Ribulose 5-Phosphate 3-Epimerase, EC 5.1.3.1
   D-ribulose 5-phosphate(2-) ⇌ D-xylulose 5-phosphate(2-)  (cytoplasm)
   Genes: HI0566

13. Ribose-5-Phosphate Isomerase, EC 5.3.1.6
   alpha-D-Ribose 5-phosphate ⇌ D-ribulose 5-phosphate(2-)  (cytoplasm)

14. Ribokinase, EC 2.7.1.15
   ATP + D-ribose → ADP + proton + alpha-D-Ribose 5-phosphate  (cytoplasm)
   Genes: HI0505

15. Phosphoribosylpyrophosphate Synthetase, EC 2.7.6.1
   ATP + alpha-D-Ribose 5-phosphate ⇌ AMP + proton + 5-Phospho-alpha-D-ribose 1-diphosphate  (cytoplasm)
   Genes: HI1609

16. D-Ribulokinase, EC 2.7.1.47
   ATP + D-ribulose → ADP + proton + D-ribulose 5-phosphate(2-)  (cytoplasm)

17. Xylulokinase, EC 2.7.1.17
   ATP + D-xylulose → ADP + proton + D-xylulose 5-phosphate(2-)  (cytoplasm)
   Genes: HI1113

Genes: HI0505, HI1116, 71421.8.47_1.peg, HI0524, HI0558, 71421.8.573_18.peg, HI0982, 71421.8.577_31.peg, HI1609, HI0566, 71421.8.1174_41.peg, 71421.8.1067_42.peg, HI1113